Purine synthesis in Campylobacter jejuni subsp jejuni 140 16
Subsystem of AGORA2 Campylobacter jejuni subsp jejuni 140 16, a genome-scale metabolic model of Campylobacter jejuni subsp jejuni 140 16, version 2.01. It holds 11 reactions and 15 genes.

1. adenylsuccinate lyase (ADSL1r), EC 4.3.2.2
   N6-(1,2-Dicarboxyethyl)-AMP ⇌ AMP + Fumarate  (cytosol)
   Genes: (CJE4_RS02200 or WP_002919979.1 or CJE4_RS05640 or WP_002919919.1 or WP_002892895.1) or (WP_002919979.1 or CJE4_RS02200 or WP_002919919.1 or WP_002892895.1 or CJE4_RS05640)
   Rhea 16856; KEGG R01083; MetaNetX MNXR95493

2. adenylosuccinate lyase (ADSL2r), EC 4.3.2.2
   (S)-2-[5-Amino-1-(5-phospho-D-ribosyl)imidazole-4-carboxamido]succinate ⇌ 5-Amino-1-(5-Phospho-D-ribosyl)imidazole-4-carboxamide + Fumarate  (cytosol)
   Genes: (CJE4_RS02200 or WP_002919979.1 or CJE4_RS05640 or WP_002919919.1 or WP_002892895.1) or (WP_002919919.1 or WP_002892895.1 or CJE4_RS05640 or WP_002919979.1 or CJE4_RS02200)
   MetaNetX MNXR95494

3. Phosphoribosylaminoimidazolecarboxamide Formyltransferase (AICART), EC 2.1.2.3
   10-Formyltetrahydrofolate + 5-Amino-1-(5-Phospho-D-ribosyl)imidazole-4-carboxamide ⇌ 5-Formamido-1-(5-phospho-D-ribosyl)imidazole-4-carboxamide + 5,6,7,8-Tetrahydrofolate  (cytosol)
   Genes: 889215.3.516_12.peg
   Rhea 22195; KEGG R04560; MetaNetX MNXR95639

4. IMP Cyclohydrolase (IMPC), EC 2.1.2.3, 3.5.4.10
   Water + IMP ⇌ 5-Formamido-1-(5-phospho-D-ribosyl)imidazole-4-carboxamide  (cytosol)
   Genes: 889215.3.516_12.peg
   Rhea 18448; KEGG R01127; MetaNetX MNXR100783

5. Glutamine Phosphoribosyldiphosphate Amidotransferase (GLUPRT), EC 2.4.2.14
   L-glutamine + Water + 5-Phospho-alpha-D-ribose 1-diphosphate → L-glutamate + Diphosphate + 5-Phospho-beta-D-ribosylamine  (cytosol)
   Genes: 889215.3.368.peg
   Rhea 14908; KEGG R01072; MetaNetX MNXR100287

6. phosphoribosylglycinamide synthetase (PRAGS), EC 6.3.4.13
   ATP + Glycine + 5-Phospho-beta-D-ribosylamine → ADP + N1-(5-Phospho-D-ribosyl)glycinamide + proton + hydrogenphosphate  (cytosol)
   Genes: 889215.3.258.peg
   MetaNetX MNXR69784

7. phosphoribosylglycinamide formyltransferase, irreversible (GARFTi), EC 2.1.2.2
   10-Formyltetrahydrofolate + N1-(5-Phospho-D-ribosyl)glycinamide → N2-Formyl-N1-(5-phospho-D-ribosyl)glycinamide + proton + 5,6,7,8-Tetrahydrofolate  (cytosol)
   Genes: 889215.3.359_3.peg
   MetaNetX MNXR2551

8. Phosphoribosylformylglycinamidine Synthase (PRFGS), EC 6.3.5.3
   ATP + N2-Formyl-N1-(5-phospho-D-ribosyl)glycinamide + L-glutamine + Water → ADP + 2-(Formamido)-N1-(5-phospho-D-ribosyl)acetamidine + L-glutamate + proton + hydrogenphosphate  (cytosol)
   Genes: 889215.3.1390_7.peg or 889215.3.1391_6.peg or 889215.3.514_5.peg
   MetaNetX MNXR103165

9. phosphoribosylaminoimidazole synthase (PRAIS), EC 6.3.3.1
   ATP + 2-(Formamido)-N1-(5-phospho-D-ribosyl)acetamidine → ADP + 5-amino-1-(5-phospho-D-ribosyl)imidazole + 2 proton + hydrogenphosphate  (cytosol)
   Genes: 889215.3.1317_8.peg
   MetaNetX MNXR103157

10. Phosphoribosylaminoimidazole carboxylase (AIRC4), EC 4.1.1.21
   5-amino-1-(5-phospho-D-ribosyl)imidazole + ATP + Bicarbonate → 5-amino-1-(5-phospho-D-ribosyl)imidazole-4-carboxylate + ADP + proton + hydrogenphosphate  (cytosol)
   Genes: 889215.3.841_22.peg
   MetaNetX MNXR79878

11. phosphoribosylaminoimidazolesuccinocarboxamide synthase (PRASCSi), EC 6.3.2.6
   5-amino-1-(5-phospho-D-ribosyl)imidazole-4-carboxylate + L-aspartate + ATP → (S)-2-[5-Amino-1-(5-phospho-D-ribosyl)imidazole-4-carboxamido]succinate + ADP + proton + hydrogenphosphate  (cytosol)
   Genes: 889215.3.1389_10.peg
   MetaNetX MNXR103158

Genes: CJE4_RS02200, WP_002919979.1, CJE4_RS05640, WP_002919919.1, WP_002892895.1, 889215.3.516_12.peg, 889215.3.841_22.peg, 889215.3.359_3.peg, 889215.3.368.peg, 889215.3.258.peg, 889215.3.1317_8.peg, 889215.3.1389_10.peg, 889215.3.1390_7.peg, 889215.3.1391_6.peg, 889215.3.514_5.peg